Pathway: Polyketide sugar unit biosynthesis - Mycobacterium avium subsp. paratuberculosis E1
KEGG pathway mavi00523
Organism: Mycobacterium avium subsp. paratuberculosis E1 (Prokaryotes > Bacteria > Actinomycetota > Mycobacterium)
Projected from a reference pathway through KEGG orthologs, so not all of it need apply to this organism.
Class: Metabolism > Metabolism of terpenoids and polyketides

dTDP-L-Rha biosynthesis, Glc-1P => dTDP-L-Rha (module M00793, complete in this genome)
1) D-Glucose 1-phosphate => dTDP-glucose. dTTP + D-Glucose 1-phosphate <=> Diphosphate + dTDP-glucose (R02328, EC 2.7.7.24). Catalysed by glucose-1-phosphate thymidylyltransferase: RC58_19575.
2) dTDP-glucose => dTDP-4-oxo-6-deoxy-D-glucose. dTDP-glucose <=> dTDP-4-oxo-6-deoxy-D-glucose + H2O (R06513, EC 4.2.1.46). Catalysed by dTDP-glucose 4,6-dehydratase: RC58_02610, RC58_21615.
3) dTDP-4-oxo-6-deoxy-D-glucose <=> dTDP-4-dehydro-beta-L-rhamnose (R06514, EC 5.1.3.13). Catalysed by dTDP-4-dehydrorhamnose 3,5-epimerase: RC58_21610.
4) dTDP-4-dehydro-beta-L-rhamnose => dTDP-L-rhamnose. dTDP-L-rhamnose + NADP+ <=> dTDP-4-dehydro-beta-L-rhamnose + NADPH + H+ (R02777, EC 1.1.1.133). Catalysed by dTDP-4-dehydrorhamnose reductase: RC58_01920.

Modules complete in this genome
- dTDP-L-Rha biosynthesis, Glc-1P => dTDP-L-Rha (M00793)
